Purine metabolism in Pseudomonas fluorescens (strain Pf0-1)
Subsystem of Path2Models BMID000000141144, a genome-scale metabolic model of Pseudomonas fluorescens (strain Pf0-1). It holds 104 reactions and 142 genes.
The model assigns no subsystems; reactions are grouped by the KEGG pathway of their KEGG reaction, so a group may be only a fragment of its pathway. Arrows are two-way because the pipeline did not curate directions.

- pyruvate + ATP <-> H(+) + ADP + phosphoenolpyruvate in the intracellular. ATP:pyruvate 2-O-phosphotransferase (EC 2.7.1.40), encoded by Pfl01_1594 or Pfl01_4448 or Pfl01_4605 or Pfl01_1770 or MetaCyc_GJBD_1617_MONOMER or MetaCyc_GJBD_4514_MONOMER.
- H(+) + pyruvate + GTP <-> H(+) + GDP(2-) + phosphoenolpyruvate in the intracellular. GTP:pyruvate 2-O-phosphotransferase (EC 2.7.1.40), encoded by Pfl01_1594 or Pfl01_4448 or Pfl01_4605.
- thioredoxin + GDP(2-) <-> thioredoxin disulfide + H2O + dGDP in the intracellular. 2'-Deoxyguanosine 5'-diphosphate:oxidized-thioredoxin 2'-oxidoreductase (EC 1.17.4.1), encoded by Pfl01_4246 or Pfl01_4295.
- dGDP + ADP <-> ATP + dGMP(2-) in the intracellular. ATP:dGMP phosphotransferase (EC 2.7.4.12, 2.7.4.8), encoded by Pfl01_5549.
- H2O + dGMP(2-) <-> 2'-deoxyguanosine + phosphate in the intracellular. 2'-Deoxyguanosine 5'-monophosphate phosphohydrolase (EC 3.1.3.2, 3.1.3.31, 3.1.3.5, 3.1.3.6, 3.6.1.11), encoded by Pfl01_1129 or Pfl01_4005.
- H2O + dGTP(3-) <-> H(+) + triphosphate(4-) + 2'-deoxyguanosine in the intracellular. dGTP triphosphohydrolase (EC 3.1.5.1), encoded by Pfl01_3973 or MetaCyc_GJBD_4027_MONOMER.
- H(+) + dGMP(2-) + ADP <-> ATP + 2'-deoxyguanosine in the intracellular. ATP:deoxyguanosine 5'-phosphotransferase (EC 2.7.1.113, 2.7.1.74), encoded by Pfl01_1129 or Pfl01_4005.
- guanine + 2-deoxy-alpha-D-ribose 1-phosphate(2-) <-> 2'-deoxyguanosine + phosphate in the intracellular. Deoxyguanosine:orthophosphate ribosyltransferase (EC 2.4.2.1, 2.4.2.4), no gene assigned.
- H2O + dGTP(3-) <-> H(+) + diphosphate(3-) + dGMP(2-) in the intracellular. 2'-Deoxyguanosine 5'-triphosphate diphosphohydrolase (EC 3.5.4.25, 3.6.1.-, 3.6.1.19, 3.6.1.23, 3.6.1.55, 3.6.1.56), encoded by Pfl01_5326.
- H2O + L-glutamine zwitterion + 5-phosphoribosyl diphosphate <-> diphosphate(3-) + 5-phosphonato-D-ribosylaminium(1-) + L-glutamate in the intracellular. 5-phosphoribosylamine:diphosphate phospho-alpha-D-ribosyltransferase (glutamate-amidating) (EC 2.4.2.14), encoded by Pfl01_1902 or MetaCyc_GJBD_1936_MONOMER.
- H2O + 5'-xanthylate(2-) + ATP + L-glutamine zwitterion <-> 2 H(+) + diphosphate(3-) + GMP(3-) + AMP + L-glutamate in the intracellular. Xanthosine-5'-phosphate:L-glutamine amido-ligase (AMP-forming) (EC 6.3.4.1, 6.3.5.2), encoded by Pfl01_4587 or MetaCyc_GJBD_4653_MONOMER.
- H2O + ATP + L-glutamine zwitterion + N(2)-formyl-N(1)-(5-phospho-D-ribosyl)glycinamide(2-) <-> H(+) + 2-(Formamido)-N1-(5-prime-phosphoribosyl)acetamidine + ADP + L-glutamate + phosphate in the intracellular. 5'-Phosphoribosylformylglycinamide:L-glutamine amido-ligase (ADP-forming) (EC 6.3.5.3), encoded by Pfl01_0999 or MetaCyc_GJBD_1018_MONOMER.
- H(+) + ATP + 2-(Formamido)-N1-(5-prime-phosphoribosyl)acetamidine <-> H(+) + 5-amino-1-(5-phosphonato-D-ribosyl)imidazol-3-ium + ADP + phosphate in the intracellular. 2-(Formamido)-N1-(5-phosphoribosyl)acetamidine cyclo-ligase (ADP-forming) (EC 6.3.3.1), encoded by Pfl01_1633 or MetaCyc_GJBD_1656_MONOMER.
- 2 H(+) + 5-carboxylatoamino-1-(5-O-phosphonato-D-ribosyl)imidazole(3-) + ADP + phosphate <-> ATP + 5-amino-1-(5-phosphonato-D-ribosyl)imidazol-3-ium + bicarbonate in the intracellular. 5-amino-1-(5-phospho-D-ribosyl)imidazole:carbon-dioxide ligase (ADP-forming) (EC 6.3.4.18), encoded by Pfl01_5621 or MetaCyc_GJBD_5709_MONOMER.
- 2 H(+) + 5-amino-1-(5-phosphonato-D-ribosyl)imidazole-4-carboxylate <-> CO(2) + 5-amino-1-(5-phosphonato-D-ribosyl)imidazol-3-ium in the intracellular. 1-(5-phospho-D-ribosyl)-5-amino-4-imidazolecarboxylate carboxy-lyase (EC 4.1.1.21), encoded by MetaCyc_GJBD_3890_MONOMER or MetaCyc_GJBD_5709_MONOMER or MetaCyc_GJBD_5710_MONOMER.
- 2 H(+) + urea + H2O <-> CO(2) + 2 NH4(+) in the intracellular. Urea amidohydrolase (EC 3.5.1.5), encoded by Pfl01_0580 or Pfl01_0581 or Pfl01_0584 or MetaCyc_GJBD_590_MONOMER or MetaCyc_GJBD_591_MONOMER or MetaCyc_GJBD_594_MONOMER.
- 2 H(+) + H2O + (-)-ureidoglycolate <-> CO(2) + 2 NH4(+) + glyoxylate in the intracellular. (S)-ureidoglycolate amidohydrolase (decarboxylating) (EC 3.5.3.19), encoded by Pfl01_1703 or MetaCyc_GJBD_1730_MONOMER.
- 2 H(+) + carbamoyl phosphate(2-) + ADP <-> CO(2) + NH4(+) + ATP in the intracellular. ATP:carbamate phosphotransferase (EC 2.7.2.2), encoded by Pfl01_4388 or MetaCyc_GJBD_4453_MONOMER.
- 2 H(+) + H2O + allantoate <-> CO(2) + NH4(+) + (S)-2-ureidoglycine in the intracellular. allantoate amidinohydrolase (decarboxylating) (EC 3.5.3.9), encoded by MetaCyc_GJBD_3487_MONOMER or MetaCyc_GJBD_3945_MONOMER.
- H2O + (S)-2-ureidoglycine <-> NH4(+) + (-)-ureidoglycolate in the intracellular. Ureidoglycine aminohydrolase (EC 3.5.3.-, 3.5.3.9), no gene assigned.
- H(+) + H2O + 2'-deoxyadenosine <-> NH4(+) + 2'-deoxyinosine in the intracellular. Deoxyadenosine aminohydrolase (EC 3.5.4.17, 3.5.4.4), encoded by Pfl01_0671 or MetaCyc_GJBD_681_MONOMER.
- hypoxanthine + 2-deoxy-alpha-D-ribose 1-phosphate(2-) <-> phosphate + 2'-deoxyinosine in the intracellular. Deoxyinosine:orthophosphate ribosyltransferase (EC 2.4.2.1, 2.4.2.4), no gene assigned.
- H(+) + H2O + adenosine <-> NH4(+) + inosine in the intracellular. Adenosine aminohydrolase (EC 3.5.4.4), encoded by Pfl01_0671 or MetaCyc_GJBD_681_MONOMER.
- inosine + phosphate <-> IMP(2-) + H2O in the intracellular. Inosine 5'-monophosphate phosphohydrolase (EC 3.1.3.1, 3.1.3.31, 3.1.3.5), encoded by Pfl01_1129 or Pfl01_4005 or MetaCyc_GJBD_4059_MONOMER.
- H(+) + IMP(2-) + L-aspartate(1-) + GTP <-> 2 H(+) + GDP(2-) + N(6)-(1,2-dicarboxylatoethyl)-AMP(4-) + phosphate in the intracellular. IMP:L-aspartate ligase (GDP-forming) (EC 6.3.4.4), encoded by Pfl01_0528 or MetaCyc_GJBD_536_MONOMER.
- AMP + fumarate(2-) <-> N(6)-(1,2-dicarboxylatoethyl)-AMP(4-) in the intracellular. N6-(1,2-dicarboxyethyl)AMP AMP-lyase (fumarate-forming) (EC 4.3.2.2), encoded by Pfl01_3598 or MetaCyc_GJBD_3645_MONOMER.
- H(+) + GMP(3-) + ATP <-> GDP(2-) + ADP in the intracellular. ATP:GMP phosphotransferase (EC 2.7.4.8), encoded by Pfl01_5549 or MetaCyc_GJBD_4330_MONOMER or MetaCyc_GJBD_5637_MONOMER.
- A 3'-phosphopolynucleotide + phosphate <-> GDP(2-) + A 3'-phosphopolynucleotide in the intracellular. polyribonucleotide:phosphate guanylyltransferase (EC 2.7.7.8), encoded by Pfl01_0783.
- A 3'-phosphopolynucleotide + phosphate <-> A 3'-phosphopolynucleotide + ADP in the intracellular. polyribonucleotide:phosphate adenylyltransferase (EC 2.7.7.8), encoded by Pfl01_0783.
- ATP + A 3'-phosphopolynucleotide <-> diphosphate(3-) + A 3'-phosphopolynucleotide in the intracellular. ATP:polynucleotide adenylyltransferase (EC 2.7.7.19, 2.7.7.48, 2.7.7.6), encoded by Pfl01_5055 or Pfl01_5085 or Pfl01_5086 or Pfl01_5550.
- A 3'-phosphopolynucleotide + GTP <-> diphosphate(3-) + A 3'-phosphopolynucleotide in the intracellular. GTP:RNA guanylyltransferase (DNA-directed) (EC 2.7.7.48, 2.7.7.6), encoded by Pfl01_5055 or Pfl01_5085 or Pfl01_5086 or Pfl01_5550.
- ATP <-> diphosphate(3-) + 3',5'-cyclic AMP(1-) in the intracellular. ATP diphosphate-lyase (cyclizing; 3',5'-cyclic-AMP-forming) (EC 4.6.1.1), encoded by Pfl01_5493 or MetaCyc_GJBD_5510_MONOMER or MetaCyc_GJBD_5780_MONOMER or MetaCyc_GJBD_5581_MONOMER.
- diphosphate(3-) + DNA <-> dATP + DNA in the intracellular. Deoxyadenosine 5'-triphosphate:DNA deoxynucleotidyltransferase (DNA-directed) (EC 2.7.7.7), encoded by Pfl01_0002 or Pfl01_0056 or Pfl01_0988 or Pfl01_1116 or Pfl01_1805 or Pfl01_2187 or Pfl01_4151 or Pfl01_4924 or Pfl01_4959 or Pfl01_5186.
- ATP + dADP <-> dATP + ADP in the intracellular. ATP:dADP phosphotransferase (EC 2.7.4.6), encoded by Pfl01_4605 or Pfl01_1594 or Pfl01_4448 or MetaCyc_GJBD_4671_MONOMER.
- pyruvate + dATP <-> H(+) + dADP + phosphoenolpyruvate in the intracellular. dATP:pyruvate 2-O-phosphotransferase (EC 2.7.1.40), encoded by Pfl01_1594 or Pfl01_4448 or Pfl01_4605.
- thioredoxin + ADP <-> thioredoxin disulfide + H2O + dADP in the intracellular. 2'-Deoxyadenosine 5'-diphosphate:oxidized-thioredoxin 2'-oxidoreductase (EC 1.17.4.1), encoded by Pfl01_4246 or Pfl01_4295 or MetaCyc_GJBD_4306_MONOMER or MetaCyc_GJBD_4360_MONOMER.
- dADP + ADP <-> ATP + dAMP in the intracellular. ATP:dAMP phosphotransferase (EC 2.7.4.11, 2.7.4.3), encoded by Pfl01_1070.
- H2O + dAMP <-> 2'-deoxyadenosine + phosphate in the intracellular. 2'-Deoxyadenosine 5'-monophosphate phosphohydrolase (EC 3.1.3.5), encoded by Pfl01_1129 or Pfl01_4005.
- H(+) + dAMP + ADP <-> ATP + 2'-deoxyadenosine in the intracellular. ATP:deoxyadenosine 5'-phosphotransferase (EC 2.7.1.74, 2.7.1.76), encoded by Pfl01_1129 or Pfl01_4005.
- adenine + 2-deoxy-alpha-D-ribose 1-phosphate(2-) <-> 2'-deoxyadenosine + phosphate in the intracellular. Deoxyadenosine:orthophosphate ribosyltransferase (EC 2.4.2.1, 2.4.2.4), no gene assigned.
- pyruvate + dGTP(3-) <-> H(+) + dGDP + phosphoenolpyruvate in the intracellular. dGTP:pyruvate 2-O-phosphotransferase (EC 2.7.1.40), encoded by Pfl01_1594 or Pfl01_4448 or Pfl01_4605.
- H(+) + ATP + dGDP <-> dGTP(3-) + ADP in the intracellular. ATP:dGDP phosphotransferase (EC 2.7.4.6), encoded by Pfl01_4605 or Pfl01_1594 or Pfl01_4448 or MetaCyc_GJBD_4671_MONOMER.
- diphosphate(3-) + DNA <-> dGTP(3-) + DNA in the intracellular. Deoxyguanosine 5'-triphosphate:DNA deoxynucleotidyltransferase (DNA-directed) (EC 2.7.7.7), encoded by Pfl01_0002 or Pfl01_0056 or Pfl01_0988 or Pfl01_1116 or Pfl01_1805 or Pfl01_2187 or Pfl01_4151 or Pfl01_4924 or Pfl01_4959 or Pfl01_5186.
- adenine + 5-phosphoribosyl diphosphate <-> diphosphate(3-) + AMP in the intracellular. AMP:diphosphate phospho-D-ribosyltransferase (EC 2.4.2.7, 2.4.2.8), encoded by Pfl01_1810 or MetaCyc_GJBD_1839_MONOMER.
- 2 H(+) + diphosphate(3-) + GMP(3-) + AMP <-> NH4(+) + 5'-xanthylate(2-) + ATP in the intracellular. Xanthosine-5'-phosphate:ammonia ligase (AMP-forming) (EC 6.3.4.1, 6.3.5.2), encoded by Pfl01_4587 or MetaCyc_GJBD_4653_MONOMER.
- H(+) + H2O + guanine <-> NH4(+) + 9H-xanthine in the intracellular. Guanine aminohydrolase (EC 3.5.4.3), encoded by Pfl01_1794 or MetaCyc_GJBD_1822_MONOMER.
- 9H-xanthine + 5-phosphoribosyl diphosphate <-> diphosphate(3-) + 5'-xanthylate(2-) in the intracellular. XMP:pyrophosphate phosphoribosyltransferase (EC 2.4.2.22, 2.4.2.8), encoded by Pfl01_4727 or Pfl01_5520 or MetaCyc_GJBD_5608_MONOMER.
- hypoxanthine + 5-phosphoribosyl diphosphate <-> diphosphate(3-) + IMP(2-) in the intracellular. IMP:diphosphate phospho-D-ribosyltransferase (EC 2.4.2.8), encoded by Pfl01_4727 or MetaCyc_GJBD_4795_MONOMER.
- H(+) + NADH(2-) + 5'-xanthylate(2-) <-> IMP(2-) + H2O + NAD(+) in the intracellular. IMP:NAD+ oxidoreductase (EC 1.1.1.205), encoded by Pfl01_4588 or MetaCyc_GJBD_4654_MONOMER.
- H2O + ITP(3-) <-> H(+) + diphosphate(3-) + IMP(2-) in the intracellular. Inosine 5'-triphosphate pyrophosphohydrolase (EC 3.6.1.-, 3.6.1.19, 3.6.1.8), encoded by Pfl01_4216 or Pfl01_5326.
- IMP(2-) + H2O <-> 5-formamido-1-(5-phospho-D-ribosyl)imidazole-4-carboxamide(2-) in the intracellular. IMP 1,2-hydrolase (decyclizing) (EC 2.1.2.3, 3.5.4.10), encoded by Pfl01_0613 or MetaCyc_GJBD_623_MONOMER.
- 10-formyltetrahydrofolate(2-) + 5-amino-1-(5-phospho-D-ribosyl)imidazole-4-carboxamide(2-) <-> 5-formamido-1-(5-phospho-D-ribosyl)imidazole-4-carboxamide(2-) + (6S)-5,6,7,8-tetrahydrofolate in the intracellular. 10-Formyltetrahydrofolate:5'-phosphoribosyl-5-amino-4-imidazolecarboxamide formyltransferase (EC 2.1.2.3), encoded by Pfl01_0613 or Pfl01_1014 or Pfl01_1632 or MetaCyc_GJBD_623_MONOMER.
- ATP + 5-amino-1-(5-phospho-D-ribosyl)imidazole-4-carboxamide(2-) + formate <-> 5-formamido-1-(5-phospho-D-ribosyl)imidazole-4-carboxamide(2-) + ADP + phosphate in the intracellular. 5-formaminoimidazole-4-carboxamide-1-beta-D-ribofuranosyl 5'-monophosphate synthetase (EC 6.3.4.-), encoded by Pfl01_0613.
- H(+) + N(2)-formyl-N(1)-(5-phospho-D-ribosyl)glycinamide(2-) + (6S)-5,6,7,8-tetrahydrofolate <-> 10-formyltetrahydrofolate(2-) + N(1)-(5-phospho-D-ribosyl)glycinamide(1-) in the intracellular. 10-Formyltetrahydrofolate:5'-phosphoribosylglycinamide formyltransferase (EC 2.1.2.2), encoded by Pfl01_1014 or Pfl01_1632 or Pfl01_0613 or MetaCyc_GJBD_1655_MONOMER.
- H(+) + N(1)-(5-phospho-D-ribosyl)glycinamide(1-) + ADP + phosphate <-> glycine + ATP + 5-phosphonato-D-ribosylaminium(1-) in the intracellular. 5-Phospho-D-ribosylamine:glycine ligase (ADP-forming) (EC 6.3.4.13), encoded by Pfl01_0612 or MetaCyc_GJBD_622_MONOMER.
- hypoxanthine + D-ribose 5-phosphate <-> IMP(2-) + H2O in the intracellular. 5'-Inosinate phosphoribohydrolase (EC 3.2.2.12), encoded by Pfl01_4727.
- guanine + 5-phosphoribosyl diphosphate <-> diphosphate(3-) + GMP(3-) in the intracellular. GMP:diphosphate 5-phospho-alpha-D-ribosyltransferase (EC 2.4.2.22, 2.4.2.7, 2.4.2.8), encoded by Pfl01_4727 or Pfl01_5520 or Pfl01_1810 or MetaCyc_GJBD_4795_MONOMER.
- guanosine + phosphate <-> GMP(3-) + H2O in the intracellular. Guanosine 5'-monophosphate phosphohydrolase (EC 3.1.3.1, 3.1.3.2, 3.1.3.25, 3.1.3.31, 3.1.3.5, 3.1.3.6, 3.6.1.11), encoded by Pfl01_1129 or Pfl01_4005 or MetaCyc_GJBD_4059_MONOMER.
- H2O + GTP <-> H(+) + diphosphate(3-) + GMP(3-) in the intracellular. GTP diphosphohydrolase (diphosphate-forming) (EC 3.5.4.25, 3.6.1.19, 3.6.1.55, 3.6.1.8, 3.6.1.9), encoded by Pfl01_4216 or Pfl01_5326.
- H(+) + ATP + sulfate <-> diphosphate(3-) + adenosine 5'-phosphosulfate in the intracellular. ATP:sulfate adenylyltransferase (EC 2.7.7.4), encoded by Pfl01_0877 or Pfl01_0878 or MetaCyc_GJBD_895_MONOMER.
- H(+) + 3'-phosphoadenosine-5'-phosphosulfate + ADP <-> adenosine 5'-phosphosulfate + ATP in the intracellular. ATP:adenylylsulfate 3'-phosphotransferase (EC 2.7.1.25), encoded by Pfl01_0162 or Pfl01_0483 or Pfl01_0878 or Pfl01_5510 or Pfl01_0285 or MetaCyc_GJBD_168_MONOMER or MetaCyc_GJBD_491_MONOMER or MetaCyc_GJBD_896_MONOMER or MetaCyc_GJBD_5598_MONOMER.
- H(+) + diphosphate(3-) + 5'-xanthylate(2-) <-> XTP(3-) + H2O in the intracellular. XTP pyrophosphohydrolase (EC 3.6.1.-, 3.6.1.19), encoded by Pfl01_5326.
- H2O + ATP <-> H(+) + diphosphate(3-) + AMP in the intracellular. ATP diphosphohydrolase (diphosphate-forming) (EC 3.6.1.8, 6.5.1.1, 6.5.1.3), encoded by Pfl01_4216.
- dITP + H2O <-> H(+) + diphosphate(3-) + dIMP in the intracellular. 2'-Deoxyinosine-5'-triphosphate pyrophosphohydrolase (EC 3.6.1.-, 3.6.1.19), encoded by Pfl01_5326.
- diphosphate(3-) + 3',5'-cyclic GMP(1-) <-> GTP in the intracellular. GTP diphosphate-lyase (cyclizing; 3',5'-cyclic-GMP-forming) (EC 4.6.1.1, 4.6.1.2), encoded by Pfl01_5493 or MetaCyc_GJBD_5780_MONOMER.
- 5-phosphoribosyl diphosphate + 5-amino-4-imidazolecarboxyamide <-> diphosphate(3-) + 5-amino-1-(5-phospho-D-ribosyl)imidazole-4-carboxamide(2-) in the intracellular. 1-(5'-Phosphoribosyl)-5-amino-4-imidazolecarboxamide:pyrophosphate phosphoribosyltransferase (EC 2.4.2.7), encoded by Pfl01_1810.
- (2S)-2-[5-amino-1-(5-O-phosphonato-beta-D-ribosyl)imidazole-4-carboxamido]succinate <-> 5-amino-1-(5-phospho-D-ribosyl)imidazole-4-carboxamide(2-) + fumarate(2-) in the intracellular. 1-(5'-Phosphoribosyl)-5-amino-4-(N-succinocarboxamide)-imidazole AMP-lyase (EC 4.3.2.2), encoded by Pfl01_3598 or MetaCyc_GJBD_3645_MONOMER.
- H(+) + guanosine 3',5'-bis(diphosphate) + H2O <-> diphosphate(3-) + GDP(2-) in the intracellular. guanosine-3',5'-bis(diphosphate) 3'-diphosphohydrolase (EC 3.1.7.2), encoded by MetaCyc_GJBD_4277_MONOMER.
- H(+) + GTP + ADP <-> ATP + GDP(2-) in the intracellular. ATP:GDP phosphotransferase (EC 2.7.4.6, 2.7.4.8), encoded by Pfl01_4605 or Pfl01_1594 or Pfl01_4448 or MetaCyc_GJBD_4671_MONOMER.
- H(+) + H2O + GTP <-> H(+) + GDP(2-) + phosphate in the intracellular. GTP phosphohydrolase (EC 3.6.1.15, 3.6.1.3, 3.6.1.5, 3.6.5.-, 3.6.5.1, 3.6.5.2, 3.6.5.3, 3.6.5.4, 3.6.5.5, 3.6.5.6, 3.6.5.n1), encoded by MetaCyc_GJBD_5160_MONOMER or MetaCyc_GJBD_5173_MONOMER or MetaCyc_GJBD_4937_MONOMER.
- H2O + hypoxanthine + NAD(+) <-> H(+) + NADH(2-) + 9H-xanthine in the intracellular. hypoxanthine:NAD+ oxidoreductase (EC 1.1.1.204, 1.17.1.4), encoded by Pfl01_1796 or Pfl01_1797 or Pfl01_2107 or Pfl01_2108 or Pfl01_2109 or MetaCyc_GJBD_1824_MONOMER or MetaCyc_GJBD_2146_MONOMER.
- H(+) + NADH(2-) + 7,9-dihydro-1H-purine-2,6,8(3H)-trione <-> 9H-xanthine + H2O + NAD(+) in the intracellular. xanthine:NAD+ oxidoreductase (EC 1.1.1.204, 1.17.1.4), encoded by Pfl01_1796 or Pfl01_1797 or Pfl01_2107 or Pfl01_2108 or Pfl01_2109.
- H2O + xanthosine <-> 9H-xanthine + beta-D-ribose in the intracellular. Xanthosine ribohydrolase (EC 3.2.2.1), encoded by Pfl01_1925.
- H2O + adenosine <-> adenine + beta-D-ribose in the intracellular. Adenosine ribohydrolase (EC 3.2.2.1, 3.2.2.7, 3.2.2.8), encoded by Pfl01_1925.
- H2O + inosine <-> hypoxanthine + beta-D-ribose in the intracellular. Inosine ribohydrolase (EC 3.2.2.1, 3.2.2.2, 3.2.2.8), encoded by Pfl01_1925.
- H2O + guanosine <-> guanine + beta-D-ribose in the intracellular. Guanosine ribohydrolase (EC 3.2.2.1, 3.2.2.2, 3.2.2.8), encoded by Pfl01_1925.
- guanine + alpha-D-ribose 1-phosphate(2-) <-> guanosine + phosphate in the intracellular. guanosine:phosphate alpha-D-ribosyltransferase (EC 2.4.2.1, 2.4.2.15), no gene assigned.
- H2O + hypoxanthine + dioxygen <-> 9H-xanthine + hydrogen peroxide in the intracellular. Hypoxanthine:oxygen oxidoreductase (EC 1.17.1.4, 1.17.3.2, 1.2.3.11), encoded by Pfl01_1796 or Pfl01_1797 or Pfl01_2107 or Pfl01_2108 or Pfl01_2109.
- hydrogen peroxide + 7,9-dihydro-1H-purine-2,6,8(3H)-trione <-> 9H-xanthine + H2O + dioxygen in the intracellular. Xanthine:oxygen oxidoreductase (EC 1.17.3.2), encoded by Pfl01_1796 or Pfl01_1797 or Pfl01_2107 or Pfl01_2108 or Pfl01_2109.
- 9H-xanthine + alpha-D-ribose 1-phosphate(2-) <-> xanthosine + phosphate in the intracellular. Xanthosine:orthophosphate ribosyltransferase (EC 2.4.2.-, 2.4.2.1), no gene assigned.
- H2O + 5'-xanthylate(2-) <-> xanthosine + phosphate in the intracellular. Xanthosine 5'-phosphate phosphohydrolase (EC 3.1.3.5), encoded by Pfl01_1129 or Pfl01_4005 or MetaCyc_GJBD_4059_MONOMER.
- hypoxanthine + alpha-D-ribose 1-phosphate(2-) <-> inosine + phosphate in the intracellular. inosine:phosphate alpha-D-ribosyltransferase (EC 2.4.2.1, 2.4.2.15, 2.4.2.44), no gene assigned.
- adenine + D-ribose 5-phosphate <-> AMP + H2O in the intracellular. AMP phosphoribohydrolase (EC 3.2.2.4), encoded by Pfl01_4942 or MetaCyc_GJBD_5021_MONOMER.
- adenosine + phosphate <-> adenine + alpha-D-ribose 1-phosphate(2-) in the intracellular. Adenosine:phosphate alpha-D-ribosyltransferase (EC 2.4.2.1, 2.4.2.28), encoded by Pfl01_1925.
- alpha-D-ribose 1-phosphate(2-) <-> D-ribose 5-phosphate in the intracellular. D-Ribose 1,5-phosphomutase (EC 5.4.2.2, 5.4.2.7), encoded by Pfl01_2670 or Pfl01_5542.
- H(+) + AMP + 5-phosphoribosyl diphosphate <-> ATP + D-ribose 5-phosphate in the intracellular. ATP:D-ribose-5-phosphate diphosphotransferase (EC 2.7.6.1), encoded by Pfl01_4753 or MetaCyc_GJBD_4822_MONOMER.
- H2O + ADP-D-ribose <-> 2 H(+) + AMP + D-ribose 5-phosphate in the intracellular. ADP-ribose ribophosphohydrolase (EC 3.6.1.-, 3.6.1.13, 3.6.1.21, 3.6.1.53), encoded by Pfl01_0495 or Pfl01_0284 or MetaCyc_GJBD_290_MONOMER.
- H2O + allantoate <-> urea + (-)-ureidoglycolate in the intracellular. Allantoate amidinohydrolase (EC 3.5.3.4), encoded by Pfl01_1704 or MetaCyc_GJBD_1731_MONOMER.
- H(+) + oxalurate + NADPH <-> (-)-ureidoglycolate + NADP(+) in the intracellular. (S)-Ureidoglycolate:NADP+ oxidoreductase (EC 1.1.1.154), encoded by MetaCyc_GJBD_2613_MONOMER.
- H(+) + (2S)-2-[5-amino-1-(5-O-phosphonato-beta-D-ribosyl)imidazole-4-carboxamido]succinate + ADP + phosphate <-> ATP + L-aspartate(1-) + 5-amino-1-(5-phosphonato-D-ribosyl)imidazole-4-carboxylate in the intracellular. 1-(5-Phosphoribosyl)-5-amino-4-carboxyimidazole:L-aspartate ligase (ADP-forming) (EC 6.3.2.6), encoded by Pfl01_1374 or MetaCyc_GJBD_1396_MONOMER.
- 5-amino-1-(5-phosphonato-D-ribosyl)imidazole-4-carboxylate <-> 5-carboxylatoamino-1-(5-O-phosphonato-D-ribosyl)imidazole(3-) in the intracellular. 5-carboxyamino-1-(5-phospho-D-ribosyl)imidazole carboxymutase (EC 5.4.99.18), encoded by Pfl01_5622 or MetaCyc_GJBD_5710_MONOMER.
- ATP + ADP <-> ATP + ADP in the intracellular. ATP:ADP phosphatransferase (EC 2.4.2.12, 2.7.4.6, 3.6.4.10), encoded by Pfl01_4605 or Pfl01_1594 or Pfl01_4448.
- AMP + ATP <-> 2 ADP in the intracellular. ATP:AMP phosphotransferase (EC 2.7.4.3), encoded by Pfl01_1070 or MetaCyc_GJBD_1089_MONOMER.
- H(+) + ATP + IDP <-> ITP(3-) + ADP in the intracellular. ATP:IDP phosphotransferase (EC 2.7.4.6), encoded by Pfl01_4605.
- H(+) + 5-hydroxy-2-oxo-4-ureido-2,5-dihydro-1H-imidazole-5-carboxylate <-> 5-hydroxyisouric acid + H2O in the intracellular. 5-hydroxyisourate amidohydrolase (EC 3.5.2.17), encoded by Pfl01_0200 or Pfl01_1708.
- 2 H(+) + guanosine 3',5'-bis(diphosphate) + phosphate <-> H(+) + guanosine 3'-diphosphate 5'-triphosphate + H2O in the intracellular. guanosine 3'-diphosphate 5'-triphosphate 5'-phosphohydrolase (EC 3.6.1.11, 3.6.1.40), encoded by Pfl01_5463 or MetaCyc_GJBD_5551_MONOMER.
- H(+) + AMP + guanosine 3'-diphosphate 5'-triphosphate <-> ATP + GTP in the intracellular. ATP:GTP 3'-diphosphotransferase (EC 2.7.6.5), encoded by Pfl01_4217 or Pfl01_5551 or MetaCyc_GJBD_4277_MONOMER or MetaCyc_GJBD_5639_MONOMER.
- 2 H(+) + 2 ADP <-> P(1),P(4)-bis(5'-adenosyl) tetraphosphate(4-) + H2O in the intracellular. P1,P4-bis(5'-adenosyl)-tetraphosphate nucleotidebisphosphohydrolase (EC 3.6.1.41), encoded by Pfl01_5137 or MetaCyc_GJBD_5225_MONOMER.
- H2O + ATP <-> H(+) + ADP + phosphate in the intracellular. ATP phosphohydrolase (EC 3.6.3.6), encoded by Pfl01_4216 or MetaCyc_GJBD_4023_MONOMER or MetaCyc_GJBD_1432_MONOMER or MetaCyc_GJBD_3256_MONOMER or MetaCyc_GJBD_3777_MONOMER or MetaCyc_GJBD_4509_MONOMER.
- dIDP + ATP <-> dITP + ADP in the intracellular. ATP:dIDP phosphotransferase (EC 2.7.4.6), encoded by Pfl01_4605.
- H(+) + AMP + ADP <-> adenosine + ATP in the intracellular. ATP:adenosine 5'-phosphotransferase (EC 2.7.1.20, 2.7.1.74), encoded by Pfl01_1129 or Pfl01_4005.
- adenosine + phosphate <-> AMP + H2O in the intracellular. Adenosine 5'-monophosphate phosphohydrolase (EC 3.1.3.1, 3.1.3.2, 3.1.3.31, 3.1.3.5, 3.1.3.6, 3.6.1.11, 3.6.1.5, 3.6.1.9), encoded by Pfl01_1129 or Pfl01_4005 or MetaCyc_GJBD_4059_MONOMER.
- oxalurate + phosphate <-> carbamoyl phosphate(2-) + oxamate in the intracellular. Carbamoyl-phosphate:oxamate carbamoyltransferase (EC 2.1.3.5), no gene assigned.
- H2O + Allantoin <-> H(+) + allantoate in the intracellular. Allantoin amidohydrolase (EC 3.5.2.5), encoded by MetaCyc_GJBD_5750_MONOMER.

Genes: Pfl01_1594, Pfl01_4448, Pfl01_4605, Pfl01_1770, MetaCyc_GJBD_1617_MONOMER, MetaCyc_GJBD_4514_MONOMER, Pfl01_4753, MetaCyc_GJBD_4822_MONOMER, Pfl01_2670, Pfl01_5542, Pfl01_4246, Pfl01_4295, Pfl01_1902, MetaCyc_GJBD_1936_MONOMER, Pfl01_0612, MetaCyc_GJBD_622_MONOMER, Pfl01_1014, Pfl01_1632, Pfl01_0613, MetaCyc_GJBD_1655_MONOMER, Pfl01_1633, MetaCyc_GJBD_1656_MONOMER, MetaCyc_GJBD_623_MONOMER, Pfl01_3598, MetaCyc_GJBD_3645_MONOMER, Pfl01_1374, MetaCyc_GJBD_1396_MONOMER, Pfl01_0783, Pfl01_5493, MetaCyc_GJBD_5510_MONOMER, MetaCyc_GJBD_5780_MONOMER, MetaCyc_GJBD_5581_MONOMER, Pfl01_5055, Pfl01_5085, Pfl01_5086, Pfl01_5550, Pfl01_0002, Pfl01_0056, Pfl01_0988, Pfl01_1116, Pfl01_1805, Pfl01_2187, Pfl01_4151, Pfl01_4924, Pfl01_4959, Pfl01_5186, MetaCyc_GJBD_4671_MONOMER, MetaCyc_GJBD_4306_MONOMER, MetaCyc_GJBD_4360_MONOMER, Pfl01_1070, MetaCyc_GJBD_1089_MONOMER, Pfl01_0528, MetaCyc_GJBD_536_MONOMER, Pfl01_1129, Pfl01_4005, MetaCyc_GJBD_4059_MONOMER, Pfl01_1810, MetaCyc_GJBD_1839_MONOMER, Pfl01_0671, MetaCyc_GJBD_681_MONOMER, Pfl01_4942, MetaCyc_GJBD_5021_MONOMER, Pfl01_1925, Pfl01_4588, MetaCyc_GJBD_4654_MONOMER, Pfl01_4587, MetaCyc_GJBD_4653_MONOMER, Pfl01_4727, MetaCyc_GJBD_4795_MONOMER, Pfl01_5520, MetaCyc_GJBD_5608_MONOMER, Pfl01_5549, MetaCyc_GJBD_4330_MONOMER, MetaCyc_GJBD_5637_MONOMER, Pfl01_1794, MetaCyc_GJBD_1822_MONOMER, Pfl01_1704, MetaCyc_GJBD_1731_MONOMER, Pfl01_0580, Pfl01_0581, Pfl01_0584, MetaCyc_GJBD_590_MONOMER, MetaCyc_GJBD_591_MONOMER, MetaCyc_GJBD_594_MONOMER, Pfl01_1703, MetaCyc_GJBD_1730_MONOMER, Pfl01_0200, Pfl01_1708, Pfl01_5463, MetaCyc_GJBD_5551_MONOMER, Pfl01_4217, Pfl01_5551, MetaCyc_GJBD_4277_MONOMER, MetaCyc_GJBD_5639_MONOMER, Pfl01_5137, MetaCyc_GJBD_5225_MONOMER, Pfl01_0877, Pfl01_0878, MetaCyc_GJBD_895_MONOMER, Pfl01_0162, Pfl01_0483, Pfl01_5510, Pfl01_0285, MetaCyc_GJBD_168_MONOMER, MetaCyc_GJBD_491_MONOMER, MetaCyc_GJBD_896_MONOMER, MetaCyc_GJBD_5598_MONOMER, Pfl01_1796, Pfl01_1797, Pfl01_2107, Pfl01_2108, Pfl01_2109, MetaCyc_GJBD_1824_MONOMER, MetaCyc_GJBD_2146_MONOMER, Pfl01_0999, MetaCyc_GJBD_1018_MONOMER, Pfl01_4216, Pfl01_5326, Pfl01_3973, MetaCyc_GJBD_4027_MONOMER, MetaCyc_GJBD_4023_MONOMER, MetaCyc_GJBD_1432_MONOMER, MetaCyc_GJBD_3256_MONOMER, MetaCyc_GJBD_3777_MONOMER, MetaCyc_GJBD_4509_MONOMER, Pfl01_0495, Pfl01_0284, MetaCyc_GJBD_290_MONOMER, Pfl01_4388, MetaCyc_GJBD_4453_MONOMER, Pfl01_5621, MetaCyc_GJBD_5709_MONOMER, Pfl01_5622, MetaCyc_GJBD_5710_MONOMER, MetaCyc_GJBD_3890_MONOMER, MetaCyc_GJBD_2613_MONOMER, MetaCyc_GJBD_5160_MONOMER, MetaCyc_GJBD_5173_MONOMER, MetaCyc_GJBD_4937_MONOMER, MetaCyc_GJBD_5750_MONOMER, MetaCyc_GJBD_3487_MONOMER, MetaCyc_GJBD_3945_MONOMER